Path2Models BMID000000140252: Nitrogen metabolism
Organism: Syntrophobacter fumaroxidans (strain DSM 10017 / MPOB)
22 reactions and 31 genes.
The model assigns no subsystems; reactions are grouped by the KEGG pathway of their KEGG reaction, so a group may be only a fragment of its pathway. Arrows are two-way because the pipeline did not curate directions.

1. L-Glutamate:ammonia ligase (ADP-forming) (MNXR32767_i), EC 6.3.1.2
   H(+) + L-glutamine zwitterion + ADP + phosphate <=> NH4(+) + ATP + L-glutamate  (intracellular)
   Genes: Sfum_0576 or MetaCyc_GH6P_585_MONOMER

2. L-Glutamate:NADP+ oxidoreductase (transaminating) (MNXR31609_i), EC 1.4.1.13
   H(+) + 2-oxoglutarate + L-glutamine zwitterion + NADPH <=> NADP(+) + 2 L-glutamate  (intracellular)
   Genes: Sfum_1724 or Sfum_2150 or Sfum_1171 or Sfum_1665 or Sfum_3244 or Sfum_3265 or Sfum_0965 or MetaCyc_GH6P_1760_MONOMER or MetaCyc_GH6P_2188_MONOMER

3. L-glutamate:NAD+ oxidoreductase (transaminating) (MNXR31608_i), EC 1.4.1.14
   H(+) + NADH(2-) + 2-oxoglutarate + L-glutamine zwitterion <=> NAD(+) + 2 L-glutamate  (intracellular)
   Genes: Sfum_1724 or Sfum_2150 or Sfum_1171 or Sfum_1665 or Sfum_3244 or Sfum_3265 or Sfum_0965 or MetaCyc_GH6P_1760_MONOMER or MetaCyc_GH6P_2188_MONOMER

4. L-glutamate:NAD+ oxidoreductase (deaminating) (MNXR32818_i), EC 1.4.1.2, 1.4.1.3, 1.4.1.4
   H2O + NAD(+) + L-glutamate <=> H(+) + NADH(2-) + NH4(+) + 2-oxoglutarate  (intracellular)
   Genes: Sfum_3244 or Sfum_3265 or Sfum_1171 or Sfum_1665 or Sfum_1724 or Sfum_2150

5. L-Glutamate:NADP+ oxidoreductase (deaminating) (MNXR33333_i), EC 1.4.1.13, 1.4.1.2, 1.4.1.3, 1.4.1.4
   H2O + NADP(+) + L-glutamate <=> H(+) + NH4(+) + 2-oxoglutarate + NADPH  (intracellular)
   Genes: Sfum_3244 or Sfum_3265 or Sfum_1171 or Sfum_1665 or Sfum_1724 or Sfum_2150 or MetaCyc_GH6P_1760_MONOMER or MetaCyc_GH6P_2188_MONOMER

6. L-glutamate:ferredoxin oxidoreductase (transaminating) (MNXR35431_i), EC 1.4.7.1
   2 H(+) + 2 reduced ferredoxin + 2-oxoglutarate + L-glutamine zwitterion <=> 2 oxidized ferredoxin + 2 L-glutamate  (intracellular)
   Genes: MetaCyc_GH6P_1759_MONOMER or MetaCyc_GH6P_1760_MONOMER or MetaCyc_GH6P_2188_MONOMER or MetaCyc_GH6P_4126_MONOMER

7. reduced ferredoxin:dinitrogen oxidoreductase (ATP-hydrolysing) (MNXR56267_i), EC 1.18.6.1
   8 H(+) + 8 reduced ferredoxin + 16 H2O + 16 ATP + dinitrogen <=> 2 NH4(+) + 8 oxidized ferredoxin + 16 ADP + 16 phosphate + H2  (intracellular)
   Genes: Sfum_1015 or Sfum_1016 or Sfum_1019 or MetaCyc_GH6P_1034_MONOMER or MetaCyc_GH6P_1035_MONOMER or MetaCyc_GH6P_1037_MONOMER or MetaCyc_GH6P_1038_MONOMER or MetaCyc_GH6P_1041_MONOMER

8. Ammonia:ferredoxin oxidoreductase (MNXR56716_i), EC 1.7.7.1
   7 H(+) + nitrite + 6 reduced ferredoxin <=> NH4(+) + 6 oxidized ferredoxin + 2 H2O  (intracellular)
   Genes: Sfum_2398 or Sfum_2399

9. ammonia:ferricytochrome-c oxidoreductase (MNXR16264_i), EC 1.7.2.2
   6 H(+) + nitrite + 6 ferrocytochrome c <=> NH4(+) + 2 H2O + 6 ferricytochrome c  (intracellular)
   Genes: Sfum_2398 or Sfum_2399

10. nitrous-oxide:ferricytochrome-c oxidoreductase (MNXR14561_i), EC 1.7.2.5
   H2O + 2 ferricytochrome c + dinitrogen oxide <=> 2 H(+) + 2 nitric oxide + 2 ferrocytochrome c  (intracellular)
   Genes: Sfum_2932

11. nitrous-oxide:NAD+ oxidoreductase (MNXR3817_i), EC 1.7.1.14, 1.7.2.5, 1.7.99.7
   H2O + dinitrogen oxide + NAD(+) <=> H(+) + NADH(2-) + 2 nitric oxide  (intracellular)
   Genes: Sfum_2932

12. NIRBD-RXN.c (MNXR55793_i), EC 1.6.6.-, 1.7.1.4
   5 H(+) + 3 NADH(2-) + nitrite <=> NH4(+) + 2 H2O + 3 NAD(+)  (intracellular)
   Genes: Sfum_2398 or Sfum_2399

13. ammonia:NAD+ oxidoreductase (MNXR7368_i), EC 1.7.1.10, 1.7.99.1
   2 H(+) + NADH(2-) + hydroxylamine <=> NH4(+) + H2O + NAD(+)  (intracellular)
   Genes: MetaCyc_GH6P_3502_MONOMER

14. Nitrile aminohydrolase (MNXR14622_i), EC 3.5.5.1, 3.5.5.2, 3.5.5.5, 3.5.5.7
   2 H2O + a nitrile <=> NH4(+) + fatty acid anion  (intracellular)
   Genes: Sfum_2312 or MetaCyc_GH6P_624_MONOMER or MetaCyc_GH6P_1081_MONOMER or MetaCyc_GH6P_2350_MONOMER

15. Reduced flavodoxin:dinitrogen oxidoreductase (ATP-hydrolysing) (MNXR59798_i), EC 1.19.6.1
   H2O + ATP + 6 a reduced flavodoxin + dinitrogen <=> 2 NH4(+) + 6 an oxidized flavodoxin + ADP + phosphate  (intracellular)
   Genes: Sfum_1015 or Sfum_1016 or Sfum_1019

16. Carbon-dioxide:ammonia ligase (ADP-forming,carbamate-phosphorylating) (MNXR6370_i), EC 6.3.4.16
   3 H(+) + carbamoyl phosphate(2-) + 2 ADP + phosphate <=> CO(2) + NH4(+) + H2O + 2 ATP  (intracellular)
   Genes: Sfum_0047 or MetaCyc_GH6P_687_MONOMER

17. carbonate hydro-lyase (carbon-dioxide-forming) (MNXR2856_i), EC 1.6.5.4, 4.2.1.1
   H(+) + bicarbonate <=> CO(2) + H2O  (intracellular)

18. R09809 (MNXR19023_i), EC 1.7.1.14
   H2O + dinitrogen oxide <=> NH4(+) + nitric oxide  (intracellular)
   Genes: Sfum_2932

19. Nitrite reductase (NAD(P)H) (MNXR55794_i), EC 1.7.1.4
   5 H(+) + nitrite + 3 NADPH <=> NH4(+) + 2 H2O + 3 NADP(+)  (intracellular)
   Genes: Sfum_2398 or Sfum_2399

20. nitrous-oxide:NADP+ oxidoreductase (MNXR9366_i), EC 1.7.1.14, 1.7.2.5
   H2O + NADP(+) + dinitrogen oxide <=> H(+) + 2 nitric oxide + NADPH  (intracellular)
   Genes: Sfum_2932

21. R09808 (MNXR19022_i), EC 1.7.1.14
   dinitrogen oxide + dinitrogen <=> hydrogen azide + nitric oxide  (intracellular)
   Genes: Sfum_2932

22. ATP:carbamate phosphotransferase (MNXR5992_i), EC 2.7.2.2, 6.3.4.16
   ATP + carbamate <=> carbamoyl phosphate(2-) + ADP  (intracellular)
   Genes: Sfum_0047

Genes: Sfum_1724, Sfum_2150, Sfum_1171, Sfum_1665, Sfum_3244, Sfum_3265, Sfum_0965, MetaCyc_GH6P_1760_MONOMER, MetaCyc_GH6P_2188_MONOMER, Sfum_0576, MetaCyc_GH6P_585_MONOMER, Sfum_2398, Sfum_2399, Sfum_1015, Sfum_1016, Sfum_1019, MetaCyc_GH6P_1034_MONOMER, MetaCyc_GH6P_1035_MONOMER, MetaCyc_GH6P_1037_MONOMER, MetaCyc_GH6P_1038_MONOMER, MetaCyc_GH6P_1041_MONOMER, Sfum_2312, MetaCyc_GH6P_624_MONOMER, MetaCyc_GH6P_1081_MONOMER, MetaCyc_GH6P_2350_MONOMER, Sfum_0047, Sfum_2932, MetaCyc_GH6P_687_MONOMER, MetaCyc_GH6P_3502_MONOMER, MetaCyc_GH6P_1759_MONOMER, MetaCyc_GH6P_4126_MONOMER